A KEGG organism pathway
Organism: Dalotia coriaria (greenhouse rove beetle) (Eukaryotes > Animals > Insects > Coleoptera)
Genes are placed on KEGG's reference pathway by orthology. The organism may not use every step.
Only part of this genome's gene assignments is listed here.

[Reactions]
- 1-Hydroxymethylnaphthalene => 1-Naphthaldehyde. 1-Hydroxymethylnaphthalene + NAD+ <=> 1-Naphthaldehyde + NADH + H+ (R06917, EC 1.1.1.1). Catalysed by S-(hydroxymethyl)glutathione dehydrogenase / alcohol dehydrogenase: 135790488, 135801627.
- (2-Naphthyl)methanol => 2-Naphthaldehyde. (2-Naphthyl)methanol + NAD+ <=> 2-Naphthaldehyde + NADH + H+ (R06927, EC 1.1.1.1). Catalysed by S-(hydroxymethyl)glutathione dehydrogenase / alcohol dehydrogenase: 135790488, 135801627.

The pathway described above: Degradation of aromatic compounds - Dalotia coriaria (greenhouse rove beetle)
KEGG pathway dcor01220
Class: Pathway map
